Glutamate metabolism in Streptococcus mutans UA159
Subsystem of EMBL GEMs Streptococcus mutans UA159, a genome-scale metabolic model of Streptococcus mutans UA159. It holds 4 reactions and 4 genes.
The model file names no subsystems; reactions are grouped by the subsystem or pathway that their identifiers have in BiGG, VMH, KEGG or MetaCyc, so a group may be only a fragment of its pathway.

1. Glutamine synthetase, EC 6.3.1.2
   ATP + L-Glutamate + Ammonium → ADP + L-Glutamine + H+ + Phosphate  (cytosol)
   Genes: NP_720816.1

2. Glutamate synthase  NADH2, EC 1.4.1.14
   2-Oxoglutarate + L-Glutamine + H+ + NADH → 2 L-Glutamate + NAD+  (cytosol)
   Genes: NP_720818.1

3. Glutamate dehydrogenase (NADP), EC 1.4.1.4
   L-Glutamate + H2O + NADP+ ⇌ 2-Oxoglutarate + H+ + NADPH + Ammonium  (cytosol)
   Genes: NP_721315.1

4. Glutamate synthase (NADPH), EC 1.4.1.13
   2-Oxoglutarate + L-Glutamine + H+ + NADPH → 2 L-Glutamate + NADP+  (cytosol)
   Genes: NP_720817.1 and NP_720818.1